A KEGG organism pathway
Organism: Streptomyces noursei ATCC 11455 (Prokaryotes > Bacteria > Actinomycetota > Streptomyces)
Genes are placed on KEGG's reference pathway by orthology. The organism may not use every step.

[Reactions]
Digalactosylceramide => Galactosylceramide. Digalactosylceramide + H2O <=> Galactosylceramide + D-Galactose (R04019, EC 3.2.1.22). Catalysed by alpha-galactosidase: SNOUR_34065.
Gangliotriaosylceramide-II3 sulfate => Lactosylceramide sulfate. Gangliotriaosylceramide-II3 sulfate + H2O <=> Lactosylceramide sulfate + N-Acetyl-D-galactosamine (R12963, EC 3.2.1.52). Catalysed by hexosaminidase: SNOUR_16935, SNOUR_25780, SNOUR_26445.
GM4 => Galactosylceramide. Galactosylceramide + N-Acetylneuraminate <=> GM4 + H2O (R04018, EC 3.2.1.18). Catalysed by sialidase-1: SNOUR_10485.
Globoside => alpha-D-Galactosyl-(1->4)-beta-D-galactosyl-(1->4)-beta-D-glucosyl-(1<->1)-ceramide. alpha-D-Galactosyl-(1->4)-beta-D-galactosyl-(1->4)-beta-D-glucosyl-(1<->1)-ceramide + N-Acetyl-D-galactosamine <=> Globoside + H2O (R04184, EC 3.2.1.52). Catalysed by hexosaminidase: SNOUR_16935, SNOUR_25780, SNOUR_26445.
alpha-D-Galactosyl-(1->4)-beta-D-galactosyl-(1->4)-beta-D-glucosyl-(1<->1)-ceramide => Lactosylceramide. alpha-D-Galactosyl-(1->4)-beta-D-galactosyl-(1->4)-beta-D-glucosyl-(1<->1)-ceramide + H2O <=> D-Galactose + Lactosylceramide (R03618, EC 3.2.1.22). Catalysed by alpha-galactosidase: SNOUR_34065.
N-Acetyl-D-galactosaminyl-(N-acetylneuraminyl)-D-galactosyl-D-glucosylceramide => GM3. N-Acetyl-D-galactosaminyl-(N-acetylneuraminyl)-D-galactosyl-D-glucosylceramide + H2O <=> GM3 + N-Acetyl-D-galactosamine (R04586, EC 3.2.1.52). Catalysed by hexosaminidase: SNOUR_16935, SNOUR_25780, SNOUR_26445.
GM3 => Lactosylceramide. Lactosylceramide + N-Acetylneuraminate <=> GM3 + H2O (R03491, EC 3.2.1.18). Catalysed by sialidase-1: SNOUR_10485.
GA2 => Lactosylceramide. GA2 + H2O <=> Lactosylceramide + N-Acetyl-D-galactosamine (R03492, EC 3.2.1.52). Catalysed by hexosaminidase: SNOUR_16935, SNOUR_25780, SNOUR_26445.

The pathway described above: Sphingolipid metabolism - Streptomyces noursei ATCC 11455
KEGG pathway snr00600
Class: Metabolism > Lipid metabolism
